One subsystem of Path2Models BMID000000141139, a genome-scale metabolic model of Stenotrophomonas maltophilia (strain R551-3): 1 reaction and 3 genes.
The model assigns no subsystems; reactions are grouped by the KEGG pathway of their KEGG reaction, so a group may be only a fragment of its pathway. Arrows are two-way because the pipeline did not curate directions.

1. dTDPglucose 4,6-hydro-lyase, EC 4.2.1.46
   H2O + dTDP-4-dehydro-6-deoxy-alpha-D-glucose ⇌ dTDP-alpha-D-glucose  (intracellular)
   Genes: Smal_0503 or Smal_0510 or MetaCyc_GH1H_515_MONOMER

Genes: Smal_0503, Smal_0510, MetaCyc_GH1H_515_MONOMER

Subsystem: Biosynthesis of vancomycin group antibiotics